Pathway: Metabolic pathways - Pteronotus mesoamericanus (Parnell's mustached bat) (part 7 of 14)
KEGG pathway ppam01100
Organism: Pteronotus mesoamericanus (Parnell's mustached bat) (Eukaryotes > Animals > Mammals > Chiroptera)
Projected from a reference pathway through KEGG orthologs, so not all of it need apply to this organism.

[Further reactions]
* 3-Oxo-OPC4-CoA <=> (+)-7-Isojasmonic acid CoA. (+)-7-Isojasmonic acid CoA + Acetyl-CoA <=> CoA + 3-Oxo-OPC4-CoA (R07899, EC 2.3.1.16). Catalysed by acetyl-CoA acyltransferase 1: ACAA1.
* Pyruvate <=> Oxaloacetate. ATP + Pyruvate + HCO3- <=> ADP + Orthophosphate + Oxaloacetate (R00344, EC 6.4.1.1). Catalysed by pyruvate carboxylase: PC (129068541).
* Citrate <=> Acetyl-CoA. ATP + Citrate + CoA <=> ADP + Orthophosphate + Acetyl-CoA + Oxaloacetate (R00352, EC 2.3.3.8). Catalysed by ATP citrate (pro-S)-lyase: ACLY (129087064).
* (2S)-Ethylmalonyl-CoA <=> (2R)-Ethylmalonyl-CoA (R09979, EC 5.1.99.1). Catalysed by methylmalonyl-CoA/ethylmalonyl-CoA epimerase: MCEE.
* 2-Oxoglutarate <=> L-Glutamate. L-Glutamate + NADP+ + H2O <=> 2-Oxoglutarate + Ammonia + NADPH + H+ (R00248, EC 1.4.1.3). Catalysed by glutamate dehydrogenase (NAD(P)+): GLUD1 (129076296), 129086097.
* D-Erythrose 4-phosphate + Glycerone phosphate <=> Sedoheptulose 1,7-bisphosphate. Sedoheptulose 1,7-bisphosphate <=> Glycerone phosphate + D-Erythrose 4-phosphate (R01829, EC 4.1.2.13). Catalysed by fructose-bisphosphate aldolase, class I: ALDOC, ALDOA, ALDOB.
* 3-Methyl-2-oxobutanoic acid <=> L-Valine. L-Valine + 2-Oxoglutarate <=> 3-Methyl-2-oxobutanoic acid + L-Glutamate (R01214, EC 2.6.1.42). Catalysed by branched-chain amino acid aminotransferase: BCAT2, BCAT1.
* (S)-3-Methyl-2-oxopentanoic acid <=> L-Isoleucine. L-Isoleucine + 2-Oxoglutarate <=> (S)-3-Methyl-2-oxopentanoic acid + L-Glutamate (R02199, EC 2.6.1.42). Catalysed by branched-chain amino acid aminotransferase: BCAT2, BCAT1.
* D-Glycerate <=> 2-Phospho-D-glycerate. D-Glycerate + ATP <=> 2-Phospho-D-glycerate + ADP (R08572, EC 2.7.1.165). Catalysed by glycerate 2-kinase: GLYCTK (129088387).
* L-Glutamate <=> L-Glutamyl-tRNA(Glu). tRNA(Glu) + L-Glutamate + ATP <=> L-Glutamyl-tRNA(Glu) + Diphosphate + AMP (R05578, EC 6.1.1.17). Catalysed by glutamyl-tRNA synthetase: EARS2 (129076739); bifunctional glutamyl/prolyl-tRNA synthetase: EPRS1 (129072975).
* Malonyl-[acp] methyl ester <=> 3-Ketoglutaryl-[acp] methyl ester. Malonyl-[acp] methyl ester + Malonyl-[acyl-carrier protein] <=> 3-Ketoglutaryl-[acp] methyl ester + CO2 + Acyl-carrier protein (R10115, EC 2.3.1.179). Catalysed by 3-oxoacyl-[acyl-carrier-protein] synthase II: OXSM.
* Glutaryl-[acp] methyl ester <=> 3-Ketopimeloyl-[acp] methyl ester. Glutaryl-[acp] methyl ester + Malonyl-[acyl-carrier protein] <=> 3-Ketopimeloyl-[acp] methyl ester + CO2 + Acyl-carrier protein (R10119, EC 2.3.1.179). Catalysed by 3-oxoacyl-[acyl-carrier-protein] synthase II: OXSM.
* Dodecanoyl-[acyl-carrier protein] <=> Dodecanoic acid. Dodecanoyl-[acyl-carrier protein] + H2O <=> Acyl-carrier protein + Dodecanoic acid (R04014, EC 3.1.2.21). Catalysed by medium-chain acyl-[acyl-carrier-protein] hydrolase: OLAH (129084763).
* Uridine <=> alpha-D-Ribose 1-phosphate. Uridine + Orthophosphate <=> Uracil + alpha-D-Ribose 1-phosphate (R01876, EC 2.4.2.3). Catalysed by uridine phosphorylase: UPP2 (129061880), UPP1 (129068854).
* Riboflavin <=> FMN. ATP + Riboflavin <=> ADP + FMN (R00549, EC 2.7.1.26). Catalysed by riboflavin kinase: RFK (129078250).
* FMN <=> FAD. ATP + FMN <=> Diphosphate + FAD (R00161, EC 2.7.7.2). Catalysed by FAD synthetase: FLAD1 (129062473).
* 5-Methoxy-2-methyl-3-(all-trans-polyprenyl)benzene-1,4-diol <=> 3-Demethylubiquinol. 5-Methoxy-2-methyl-3-(all-trans-polyprenyl)benzene-1,4-diol + Reduced acceptor + Oxygen <=> 3-Demethylubiquinol + Acceptor + H2O (R12067, EC 1.14.99.60). Catalysed by 3-demethoxyubiquinol 3-hydroxylase: COQ7.
* L-Cystathionine <=> L-Homocysteine. L-Cystathionine + H2O <=> L-Homocysteine + Ammonia + Pyruvate (R01286, EC 4.4.1.13). Catalysed by kynurenine---oxoglutarate transaminase / cysteine-S-conjugate beta-lyase / glutamine---phenylpyruvate transaminase: KYAT1 (129079222), KYAT3 (129085680).
* L-Homocysteine <=> L-Methionine. 5-Methyltetrahydrofolate + L-Homocysteine <=> Tetrahydrofolate + L-Methionine (R00946, EC 2.1.1.13). Catalysed by 5-methyltetrahydrofolate--homocysteine methyltransferase: MTR (129079460).
* Cob(II)yrinate a,c diamide <=> Adenosyl cobyrinate a,c diamide. 2 ATP + 2 Cob(II)yrinate a,c diamide + [Reduced NADPH---hemoprotein reductase] <=> 2 Triphosphate + 2 Adenosyl cobyrinate a,c diamide + [Oxidized NADPH---hemoprotein reductase] (R12184, EC 2.5.1.17). Catalysed by cob(I)alamin adenosyltransferase: MMAB (129087475).
* 5-Carboxy-2-pentenoyl-CoA <=> (3S)-3-Hydroxyadipyl-CoA. 5-Carboxy-2-pentenoyl-CoA + H2O <=> (3S)-3-Hydroxyadipyl-CoA (R06942, EC 4.2.1.17). Catalysed by enoyl-CoA hydratase: ECHS1; enoyl-CoA hydratase / 3-hydroxyacyl-CoA dehydrogenase / 3,2-trans-enoyl-CoA isomerase: EHHADH; enoyl-CoA hydratase / long-chain 3-hydroxyacyl-CoA dehydrogenase: HADHA.
* (3S)-3-Hydroxyadipyl-CoA <=> 3-Oxoadipyl-CoA. (3S)-3-Hydroxyadipyl-CoA + NAD+ <=> 3-Oxoadipyl-CoA + NADH + H+ (R06941, EC 1.1.1.35). Catalysed by 3-hydroxyacyl-CoA dehydrogenase: HADH; enoyl-CoA hydratase / 3-hydroxyacyl-CoA dehydrogenase / 3,2-trans-enoyl-CoA isomerase: EHHADH.
* D-Fructose 6-phosphate <=> D-Mannose 6-phosphate. D-Mannose 6-phosphate <=> D-Fructose 6-phosphate (R00772, EC 5.3.1.8). Catalysed by mannose-6-phosphate isomerase: MPI (129064197).
* L-Galactose <=> L-Galactono-1,4-lactone. L-Galactose + NAD+ <=> L-Galactono-1,4-lactone + NADH + H+ (R07675, EC 1.1.1.122). Catalysed by D-threo-aldose 1-dehydrogenase: HSD17B14 (129082693).
* Oxaloacetate <=> L-Aspartate. L-Aspartate + 2-Oxoglutarate <=> Oxaloacetate + L-Glutamate (R00355, EC 2.6.1.1). Catalysed by aspartate aminotransferase, cytoplasmic: GOT1L1, GOT1; aspartate aminotransferase, mitochondrial: GOT2.
* Pyruvate <=> L-Alanine. L-Alanine + 2-Oxoglutarate <=> Pyruvate + L-Glutamate (R00258, EC 2.6.1.2). Catalysed by alanine transaminase: GPT2 (129068190), GPT (129084399).
* L-Glutamate <=> N-Acetyl-L-glutamate. Acetyl-CoA + L-Glutamate <=> CoA + N-Acetyl-L-glutamate (R00259, EC 2.3.1.1). Catalysed by N-acetylglutamate synthase: NAGS (129086441).
* 7,8-Dihydroneopterin 3'-triphosphate <=> 6-Carboxy-5,6,7,8-tetrahydropterin. 7,8-Dihydroneopterin 3'-triphosphate + H2O <=> 6-Carboxy-5,6,7,8-tetrahydropterin + Acetaldehyde + Triphosphate (R09959, EC 4.1.2.50). Catalysed by 6-pyruvoyltetrahydropterin/6-carboxytetrahydropterin synthase: PTS.
* Acetate <=> Acetyl-CoA. ATP + Acetate + CoA <=> AMP + Diphosphate + Acetyl-CoA (R00235, EC 6.2.1.1). Catalysed by acetyl-CoA synthetase: ACSS2 (129070750), 129081778, 129081781.
* 2-Oxo-3-hydroxy-4-phosphobutanoate <=> O-Phospho-4-hydroxy-L-threonine. O-Phospho-4-hydroxy-L-threonine + 2-Oxoglutarate <=> 2-Oxo-3-hydroxy-4-phosphobutanoate + L-Glutamate (R05085, EC 2.6.1.52). Catalysed by phosphoserine aminotransferase: PSAT1.
* Pyridoxine phosphate <=> Pyridoxal phosphate. Pyridoxine phosphate + Oxygen <=> Hydrogen peroxide + Pyridoxal phosphate (R00278, EC 1.4.3.5). Catalysed by pyridoxamine 5'-phosphate oxidase: PNPO (129080100).
* Thiamin monophosphate <=> Thiamine. Thiamin monophosphate + H2O <=> Thiamine + Orthophosphate (R02135, EC 3.1.3.1, 3.1.3.2). Catalysed by alkaline phosphatase: 129068391, 129068401, ALPL; low molecular weight phosphotyrosine protein phosphatase: ACP1 (129067816).
* Thiamine <=> Thiamin diphosphate. ATP + Thiamine <=> AMP + Thiamin diphosphate (R00619, EC 2.7.6.2). Catalysed by thiamine pyrophosphokinase: TPK1 (129063378).
* L-Tryptophan <=> Tryptamine. L-Tryptophan <=> Tryptamine + CO2 (R00685, EC 4.1.1.105, 4.1.1.28). Catalysed by aromatic-L-amino-acid/L-tryptophan decarboxylase: DDC.
* 2-trans,6-trans-Farnesal <=> Farnesoic acid. 2-trans,6-trans-Farnesal + NAD+ + H2O <=> Farnesoic acid + NADH + H+ (R08146, EC 1.2.1.3). Catalysed by aldehyde dehydrogenase (NAD+): ALDH3A2, ALDH1B1, ALDH16A1, ALDH2.
* L-Threonine <=> 2-Oxobutanoate. L-Threonine <=> 2-Oxobutanoate + Ammonia (R00996, EC 4.3.1.19). Catalysed by L-serine/L-threonine ammonia-lyase: SDS (129087263), SDSL (129087284).
* L-Cystathionine <=> L-Cysteine. L-Cystathionine + H2O <=> L-Cysteine + Ammonia + 2-Oxobutanoate (R01001, EC 4.4.1.1). Catalysed by cystathionine gamma-lyase: CTH (129071394).
* L-Tyrosine <=> Tyramine. L-Tyrosine <=> Tyramine + CO2 (R00736, EC 4.1.1.28). Catalysed by aromatic-L-amino-acid/L-tryptophan decarboxylase: DDC.
* Ammonia <=> L-Glutamine. ATP + L-Glutamate + Ammonia <=> ADP + Orthophosphate + L-Glutamine (R00253, EC 6.3.1.2). Catalysed by glutamine synthetase: 129064100, 129067665, 129081587, GLUL (129081991).
* (2R)-3-Sulfolactate <=> 3-Sulfopyruvate. (2R)-3-Sulfolactate + NAD+ <=> 3-Sulfopyruvate + NADH + H+ (R07136, EC 1.1.1.37). Catalysed by malate dehydrogenase: MDH1; malate dehydrogenase: MDH2.
* N-Acetylornithine <=> L-Ornithine. N-Acetylornithine + H2O <=> Acetate + L-Ornithine (R00669, EC 3.5.1.14). Catalysed by aminoacylase: ACY1 (129087554).
* L-Aspartate <=> beta-Alanine. L-Aspartate <=> beta-Alanine + CO2 (R00489, EC 4.1.1.11, 4.1.1.15). Catalysed by glutamate decarboxylase: GAD1, GAD2; sulfinoalanine decarboxylase / aspartate 1-decarboxylase: CSAD (129084816), GADL1 (129088371).
* Acetoacetate <=> (R)-3-Hydroxybutanoate. (R)-3-Hydroxybutanoate + NAD+ <=> Acetoacetate + NADH + H+ (R01361, EC 1.1.1.30). Catalysed by 3-hydroxybutyrate dehydrogenase: BDH1 (129071784).
* Sarcosine <=> Glycine. Sarcosine + H2O + Oxygen <=> Glycine + Formaldehyde + Hydrogen peroxide (R00610, EC 1.5.3.1). Catalysed by sarcosine oxidase / L-pipecolate oxidase: PIPOX (129070314).
* L-Serine <=> Pyruvate. L-Serine <=> Pyruvate + Ammonia (R00220, EC 4.3.1.17, 4.3.1.19). Catalysed by L-serine/L-threonine ammonia-lyase: SDS, SDSL.
* Spermine <=> 3-Aminopropanal. Spermine + Oxygen + H2O <=> Spermidine + 3-Aminopropanal + Hydrogen peroxide (R09076, EC 1.5.3.16). Catalysed by spermine oxidase: SMOX (129070830).
* 3-Aminopropanal <=> beta-Alanine. 3-Aminopropanal + NAD+ + H2O <=> beta-Alanine + NADH + H+ (R00904, EC 1.2.1.3, 1.2.1.5). Catalysed by aldehyde dehydrogenase (NAD+): ALDH3A2, ALDH1B1, ALDH16A1, ALDH2; aldehyde dehydrogenase (NAD(P)+): ALDH3B1 (129068341), 129068343, ALDH3A1 (129068769); aldehyde dehydrogenase family 9 member A1: ALDH9A1; aldehyde dehydrogenase family 7 member A1: ALDH7A1.
* dTDP-glucose <=> dTDP-4-oxo-6-deoxy-D-glucose. dTDP-glucose <=> dTDP-4-oxo-6-deoxy-D-glucose + H2O (R06513, EC 4.2.1.46). Catalysed by dTDP-glucose 4,6-dehydratase: TGDS (129080932).
* N-Acetyl-alpha-D-galactosamine 1-phosphate <=> UDP-N-acetyl-D-galactosamine. UTP + N-Acetyl-alpha-D-galactosamine 1-phosphate <=> Diphosphate + UDP-N-acetyl-D-galactosamine (R10183, EC 2.7.7.83). Catalysed by UDP-N-acetylglucosamine/UDP-N-acetylgalactosamine diphosphorylase: UAP1L1, UAP1.
* Glycerone <=> Glycerone phosphate. ATP + Glycerone <=> ADP + Glycerone phosphate (R01011, EC 2.7.1.29). Catalysed by triose/dihydroxyacetone kinase / FAD-AMP lyase (cyclizing): TKFC (129062663).
* L-Arginine <=> Agmatine. L-Arginine <=> Agmatine + CO2 (R00566, EC 4.1.1.19). Catalysed by arginine decarboxylase: AZIN2 (129069034).
* (S)-Malate <=> Pyruvate + CO2. (S)-Malate + NADP+ <=> Pyruvate + CO2 + NADPH + H+ (R00216, EC 1.1.1.40). Catalysed by malate dehydrogenase (oxaloacetate-decarboxylating)(NADP+): ME1 (129067602), ME3 (129072806).
* Sulfate <=> Adenylyl sulfate. ATP + Sulfate <=> Diphosphate + Adenylyl sulfate (R00529, EC 2.7.7.4). Catalysed by 3'-phosphoadenosine 5'-phosphosulfate synthase: PAPSS2 (129069987), PAPSS1 (129085303).
* Adenylyl sulfate <=> 3'-Phosphoadenylyl sulfate. ATP + Adenylyl sulfate <=> ADP + 3'-Phosphoadenylyl sulfate (R00509, EC 2.7.1.25). Catalysed by 3'-phosphoadenosine 5'-phosphosulfate synthase: PAPSS2, PAPSS1.
* [Lipoyl-carrier protein E2]-N6-octanoyl-L-lysine <=> Enzyme N6-(dihydrolipoyl)lysine. [Lipoyl-carrier protein E2]-N6-octanoyl-L-lysine + [Fe-S] cluster scaffold protein carrying a [4Fe-4S]2+ cluster + 2 S-Adenosyl-L-methionine + 2 Reduced [2Fe-2S] ferredoxin + 8 H+ <=> Enzyme N6-(dihydrolipoyl)lysine + [Fe-S] cluster scaffold protein + 2 Hydrogen sulfide + 4 Fe2+ + 2 L-Methionine + 2 5'-Deoxyadenosine + 2 Oxidized [2Fe-2S] ferredoxin (R12423, EC 2.8.1.8). Catalysed by lipoyl synthase: LIAS.
* 2,5-Dioxopentanoate <=> 2-Oxoglutarate. 2,5-Dioxopentanoate + NADP+ + H2O <=> 2-Oxoglutarate + NADPH + H+ (R00264, EC 1.2.1.3). Catalysed by aldehyde dehydrogenase (NAD+): ALDH3A2, ALDH1B1, ALDH16A1, ALDH2.
* Phenylpyruvate <=> L-Phenylalanine. L-Phenylalanine + 2-Oxoglutarate <=> Phenylpyruvate + L-Glutamate (R00694, EC 2.6.1.1, 2.6.1.5). Catalysed by tyrosine aminotransferase: TAT; aspartate aminotransferase, cytoplasmic: GOT1L1, GOT1; aspartate aminotransferase, mitochondrial: GOT2.
* alpha-D-Glucose 6-phosphate <=> D-Glucose 1-phosphate. D-Glucose 1-phosphate <=> alpha-D-Glucose 6-phosphate (R00959, EC 5.4.2.2). Catalysed by phosphoglucomutase: PGM1, 129082189; phosphoglucomutase / phosphopentomutase: PGM2 (129077575).
* L-Glutamate 5-semialdehyde <=> L-Glutamate. L-Glutamate 5-semialdehyde + NADP+ + H2O <=> L-Glutamate + NADPH + H+ (R13148, EC 1.2.1.88). Catalysed by 1-pyrroline-5-carboxylate dehydrogenase: ALDH4A1 (129075616).
* D-Mannose 6-phosphate <=> 3-Deoxy-D-glycero-D-galacto-non-2-ulopyranosonate 9-phosphate. Phosphoenolpyruvate + D-Mannose 6-phosphate + H2O <=> 3-Deoxy-D-glycero-D-galacto-non-2-ulopyranosonate 9-phosphate + Orthophosphate (R11439, EC 2.5.1.132). Catalysed by sialic acid synthase: NANS.
* 3-Deoxy-D-glycero-D-galacto-non-2-ulopyranosonate <=> CMP-3-deoxy-D-glycero-D-galacto-non-2-ulopyranosonate. CTP + 3-Deoxy-D-glycero-D-galacto-non-2-ulopyranosonate <=> Diphosphate + CMP-3-deoxy-D-glycero-D-galacto-non-2-ulopyranosonate (R11441, EC 2.7.7.92). Catalysed by N-acylneuraminate/3-deoxy-D-glycero-D-galacto-nononate cytidylyltransferase: CMAS.
* UDP-glucuronate <=> UDP-D-xylose. UDP-glucuronate <=> UDP-D-xylose + CO2 (R01384, EC 4.1.1.35). Catalysed by UDP-glucuronate decarboxylase: UXS1 (129080423).
* myo-Inositol <=> D-Glucuronate. myo-Inositol + Oxygen <=> D-Glucuronate + H2O (R01184, EC 1.13.99.1). Catalysed by inositol oxygenase: MIOX (129068291).
* N-Acetyl-D-glucosamine <=> N-Acetyl-D-glucosamine 6-phosphate. ATP + N-Acetyl-D-glucosamine <=> ADP + N-Acetyl-D-glucosamine 6-phosphate (R01201, EC 2.7.1.59). Catalysed by N-acetylglucosamine kinase: NAGK (129081312).
* L-Ornithine <=> Putrescine. L-Ornithine <=> Putrescine + CO2 (R00670, EC 4.1.1.17). Catalysed by ornithine decarboxylase: ODC1 (129067628).
* Lc3Cer <=> Paragloboside. UDP-D-galactose + Lc3Cer <=> UDP + Paragloboside (R05977, EC 2.4.1.275, 2.4.1.-). Catalysed by beta-1,4-galactosyltransferase 1: B4GALT1; beta-1,4-galactosyltransferase 2: B4GALT2; beta-1,4-galactosyltransferase 3: B4GALT3; beta-1,4-galactosyltransferase 4: B4GALT4 (129069631).
* Hexadecanoic acid <=> Palmitoyl-CoA. ATP + Hexadecanoic acid + CoA <=> AMP + Palmitoyl-CoA + Diphosphate (R01280, EC 6.2.1.3). Catalysed by long-chain-fatty-acid---CoA ligase: ACSL1 (129064888), ACSL6 (129066700), ACSL4 (129076184), ACSL5 (129077179), ACSL3 (129080311); long-chain-fatty-acid---CoA ligase: ACSBG2 (129061453), ACSBG1 (129082605).
* Ubiquinone + NADH + H+ => Ubiquinol + NAD+. Ubiquinone + NADH + H+ + 4 H+ <=> Ubiquinol + NAD+ + 4 H+ (R11945, EC 7.1.1.2). Catalysed by NADH dehydrogenase (ubiquinone) Fe-S protein 1: NDUFS1 (129080402); NADH dehydrogenase (ubiquinone) Fe-S protein 2: NDUFS2 (129082090); NADH dehydrogenase (ubiquinone) Fe-S protein 3: NDUFS3 (129081425); NADH dehydrogenase (ubiquinone) Fe-S protein 7: NDUFS7 (129080072); NADH dehydrogenase (ubiquinone) Fe-S protein 8: NDUFS8 (129068340); NADH dehydrogenase (ubiquinone) flavoprotein 1: NDUFV1 (129068534); NADH dehydrogenase (ubiquinone) flavoprotein 2: NDUFV2 (129081681).
* Ubiquinone + Succinate <=> Ubiquinol + Fumarate (R13223, EC 1.3.5.1). Catalysed by succinate dehydrogenase (ubiquinone) flavoprotein subunit: SDHA; succinate dehydrogenase (ubiquinone) iron-sulfur subunit: SDHB.
* D-Ribose 5-phosphate <=> 5-Phospho-alpha-D-ribose 1-diphosphate. ATP + D-Ribose 5-phosphate <=> AMP + 5-Phospho-alpha-D-ribose 1-diphosphate (R01049, EC 2.7.6.1). Catalysed by ribose-phosphate pyrophosphokinase: 129066889, PRPS1 (129076193), PRPS2 (129076899).
* (Glc)3 (GlcNAc)2 (Man)9 (PP-Dol)1 + Protein asparagine <=> Dolichyl diphosphate + (Glc)3 (GlcNAc)2 (Man)9 (Asn)1. Protein asparagine + G00008 <=> Dolichyl diphosphate + G00009 (R05976, EC 2.4.99.18). Catalysed by dolichyl-diphosphooligosaccharide---protein glycosyltransferase: STT3A (129086368), STT3B (129088272); dolichyl-diphosphooligosaccharide---protein glycosyltransferase subunit 1 (ribophorin I): RPN1 (129081805); dolichyl-diphosphooligosaccharide---protein glycosyltransferase subunit 2 (ribophorin II): RPN2 (129070721); dolichyl-diphosphooligosaccharide---protein glycosyltransferase subunit DAD1/OST2: DAD1 (129074033); dolichyl-diphosphooligosaccharide---protein glycosyltransferase subunit DDOST/WBP1: DDOST (129069141).
* ADP + Orthophosphate <=> ATP + H2O. ATP + H2O <=> ADP + Orthophosphate (R00086, EC 3.6.1.15, 3.6.1.5, 3.6.1.-). Catalysed by adenosinetriphosphatase: ENTPD2 (129079522); apyrase: ENTPD1 (129077067), ENTPD8 (129079507), ENTPD3 (129088460); nucleoside-triphosphatase: NTPCR (129072902).
* Malonyl-[acyl-carrier protein] + Hexadecanoyl-[acp] <=> 3-Oxostearoyl-[acp]. Hexadecanoyl-[acp] + Malonyl-[acyl-carrier protein] <=> 3-Oxostearoyl-[acp] + Acyl-carrier protein + CO2 (R07762, EC 2.3.1.179, 2.3.1.199). Catalysed by 3-oxoacyl-[acyl-carrier-protein] synthase II: OXSM; elongation of very long chain fatty acids protein 6: ELOVL6 (129085286).
* Octanoyl-[acp] <=> Octanoic acid. Octanoyl-[acp] + H2O <=> Acyl-carrier protein + Octanoic acid (R08157, EC 3.1.2.21). Catalysed by medium-chain acyl-[acyl-carrier-protein] hydrolase: OLAH.
* Decanoyl-[acp] <=> Decanoic acid. Decanoyl-[acp] + H2O <=> Acyl-carrier protein + Decanoic acid (R08158, EC 3.1.2.21). Catalysed by medium-chain acyl-[acyl-carrier-protein] hydrolase: OLAH.
* Tetradecanoyl-[acp] <=> Tetradecanoic acid. Tetradecanoyl-[acp] + H2O <=> Acyl-carrier protein + Tetradecanoic acid (R08159, EC 3.1.2.14). Catalysed by fatty acid synthase, animal type: FASN.
* Hexadecanoyl-[acp] <=> Hexadecanoic acid. Hexadecanoyl-[acp] + H2O <=> Acyl-carrier protein + Hexadecanoic acid (R01706, EC 2.3.1.85). Catalysed by fatty acid synthase, animal type: FASN.
* Hexadecanoic acid <=> Palmitoyl-CoA. Palmitoyl-CoA + H2O <=> CoA + Hexadecanoic acid (R01274, EC 3.1.2.2, 3.1.2.22). Catalysed by acyl-coenzyme A thioesterase 1/2/4: 129065911, 129066079; palmitoyl-protein thioesterase: PPT2 (129067341), PPT1 (129069343); acyl-coenzyme A thioesterase 7: ACOT7 (129078494).
* Palmitoyl-CoA + Retinol <=> CoA + Retinyl palmitate (R02367, EC 2.3.1.76). Catalysed by diacylglycerol O-acyltransferase 1: DGAT1; diacylglycerol O-acyltransferase 2-like protein 4: AWAT2 (129071101).
* Links Retinyl palmitate and Hexadecanoic acid + Retinol. Retinyl palmitate + H2O <=> Retinol + Hexadecanoic acid (R02368, EC 3.1.1.-). Catalysed by patatin-like phospholipase domain-containing protein 4: PNPLA4 (129076889).
* Retinol <=> Retinal. Retinol + NAD+ <=> Retinal + NADH + H+ (R02124, EC 1.1.1.1, 1.1.1.105). Catalysed by S-(hydroxymethyl)glutathione dehydrogenase / alcohol dehydrogenase: 129085336; retinol dehydrogenase / 3alpha-hydroxysteroid dehydrogenase: DHRS9; retinol dehydrogenase 16: RDH16 (129075976); alcohol dehydrogenase 1/7: 129085333, 129085334; alcohol dehydrogenase 6: ADH6 (129085335); all-trans-retinol dehydrogenase (NAD+): 129084146; dehydrogenase/reductase SDR family member 7C: DHRS7C (129068814).
* Retinal <=> beta-Carotene. beta-Carotene + Oxygen <=> 2 Retinal (R00032, EC 1.13.11.63). Catalysed by beta-carotene 15,15'-dioxygenase: BCO1 (129075165).
* Retinal <=> Retinoate. Retinal + NAD+ + H2O <=> Retinoate + NADH + H+ (R02123, EC 1.2.1.36). Catalysed by retinal dehydrogenase: ALDH1A3 (129061261), ALDH1A2 (129064214), ALDH1A1 (129078258).
* Retinoate <=> all-trans-4-Hydroxyretinoic acid. Retinoate + [Reduced NADPH---hemoprotein reductase] + Oxygen <=> all-trans-4-Hydroxyretinoic acid + [Oxidized NADPH---hemoprotein reductase] + H2O (R08392, EC 1.14.14.1, 1.14.14.-). Catalysed by cytochrome P450 family 1 subfamily A1: 129064162; cytochrome P450 family 2 subfamily B: 129076628; cytochrome P450 family 2 subfamily S1: 129076676; cytochrome P450 family 2 subfamily W1: 129064959; cytochrome P450 family 26 subfamily A: 129069826; cytochrome P450 family 26 subfamily B: 129081393; cytochrome P450 family 26 subfamily C: 129069825.
* Retinal <=> Retinoate. Retinal + Oxygen + H2O <=> Retinoate + Hydrogen peroxide (R02125, EC 1.2.3.1). Catalysed by aldehyde oxidase: 129080661, 129080714.
* Links Retinol and Retinyl ester. Acyl-CoA + Retinol <=> CoA + Retinyl ester (R02366, EC 2.3.1.76). Catalysed by diacylglycerol O-acyltransferase 1: DGAT1; diacylglycerol O-acyltransferase 2-like protein 4: AWAT2.
* Links Retinyl ester and 11-cis-Retinol. Retinyl ester + H2O <=> 11-cis-Retinol + Fatty acid (R08388, EC 3.1.1.64). Catalysed by retinoid isomerohydrolase / lutein isomerase: RPE65 (129069945).
* 11-cis-Retinol <=> 11-cis-Retinyl palmitate. Palmitoyl-CoA + 11-cis-Retinol <=> CoA + 11-cis-Retinyl palmitate (R08381, EC 2.3.1.76). Catalysed by diacylglycerol O-acyltransferase 1: DGAT1.
* 11-cis-Retinol <=> 11-cis-Retinyl palmitate. Palmitoylphosphatidylcholine + 11-cis-Retinol <=> 11-cis-Retinyl palmitate + 2-Acyl-sn-glycero-3-phosphocholine (R08389, EC 2.3.1.135). Catalysed by phosphatidylcholine-retinol O-acyltransferase: LRAT (129061542).
* Retinol <=> Retinal. Retinol + NADP+ <=> Retinal + NADPH + H+ (R08379, EC 1.1.1.300, 1.1.1.-). Catalysed by short-chain dehydrogenase/reductase 3: DHRS3 (129075644); dehydrogenase/reductase SDR family member 4: 129074147; retinol dehydrogenase 8: RDH8 (129061376); retinol dehydrogenase 10: RDH10 (129087911); retinol dehydrogenase 11: RDH11 (129065945); retinol dehydrogenase 12: RDH12 (129065751); retinol dehydrogenase 13: RDH13 (129082522).
* Links Retinol and Retinyl ester. Phosphatidylcholine + Retinol <=> 2-Acyl-sn-glycero-3-phosphocholine + Retinyl ester (R08387, EC 2.3.1.135). Catalysed by phosphatidylcholine-retinol O-acyltransferase: LRAT.
* CoA <=> Acyl-carrier protein. CoA + Apo-[acyl-carrier protein] <=> Adenosine 3',5'-bisphosphate + Acyl-carrier protein (R01625, EC 2.7.8.-). Catalysed by 4'-phosphopantetheinyl transferase: AASDHPPT (129086064).
* Pantetheine 4'-phosphate <=> Dephospho-CoA. Dephospho-CoA + H2O <=> Pantetheine 4'-phosphate + AMP (R03036, EC 3.6.1.9). Catalysed by ectonucleotide pyrophosphatase/phosphodiesterase family member 1/3: ENPP3 (129067777), ENPP1 (129067778).
* Acetyl-CoA <=> Malonyl-CoA. Malonyl-CoA <=> Acetyl-CoA + CO2 (R00233, EC 4.1.1.9). Catalysed by malonyl-CoA decarboxylase: MLYCD (129075153).
* Malonyl-CoA <=> Very-long-chain 3-oxoacyl-CoA. Very-long-chain acyl-CoA + Malonyl-CoA <=> Very-long-chain 3-oxoacyl-CoA + CO2 + CoA (R10825, EC 2.3.1.199). Catalysed by elongation of very long chain fatty acids protein 6: ELOVL6; elongation of very long chain fatty acids protein 2: ELOVL2 (129085508); elongation of very long chain fatty acids protein 5: ELOVL5 (129067528); elongation of very long chain fatty acids protein 1: ELOVL1 (129069369); elongation of very long chain fatty acids protein 3: ELOVL3 (129077296); elongation of very long chain fatty acids protein 4: ELOVL4 (129067120); elongation of very long chain fatty acids protein 7: ELOVL7 (129074417).
* Acetoacetyl-CoA <=> Acetoacetate. Succinyl-CoA + Acetoacetate <=> Succinate + Acetoacetyl-CoA (R00410, EC 2.8.3.5). Catalysed by 3-oxoacid CoA-transferase: 129069428, 129069429, OXCT1 (129079012).
* Acetoacetyl-CoA <=> Acetoacetate. ATP + Acetoacetate + CoA <=> AMP + Diphosphate + Acetoacetyl-CoA (R01357, EC 6.2.1.16). Catalysed by acetoacetyl-CoA synthetase: AACS (129087401).
* Cholesterol <=> Cholesterol sulfate. Cholesterol + Sulfate <=> Cholesterol sulfate + H2O (R08941, EC 3.1.6.2). Catalysed by steryl-sulfatase: STS (129076887).
* Cholesterol <=> Cholesterol sulfate. Cholesterol + 3'-Phosphoadenylyl sulfate <=> Cholesterol sulfate + Adenosine 3',5'-bisphosphate (R08977, EC 2.8.2.2). Catalysed by alcohol sulfotransferase: SULT2B1 (129082902).
* 3alpha,7alpha-Dihydroxy-5beta-cholestane <=> 3alpha,7alpha,12alpha-Trihydroxy-5beta-cholestane. 3alpha,7alpha-Dihydroxy-5beta-cholestane + [Reduced NADPH---hemoprotein reductase] + Oxygen <=> 3alpha,7alpha,12alpha-Trihydroxy-5beta-cholestane + [Oxidized NADPH---hemoprotein reductase] + H2O (R07204, EC 1.14.14.139). Catalysed by sterol 12-alpha-hydroxylase: 129087561.
* Chenodeoxycholoyl-CoA <=> Chenodeoxycholate. Chenodeoxycholoyl-CoA + AMP + Diphosphate <=> Chenodeoxycholate + CoA + ATP (R08743, EC 6.2.1.7). Catalysed by solute carrier family 27 (fatty acid transporter), member 5: SLC27A5.
* Episterol <=> 5,7,24(28)-Ergostatrienol. Episterol + 2 Ferrocytochrome b5 + Oxygen + 2 H+ <=> 5,7,24(28)-Ergostatrienol + 2 Ferricytochrome b5 + 2 H2O (R07505). Catalysed by Delta7-sterol 5-desaturase: SC5D.
* 24-Methylenecholesterol <=> 24-epi-Campesterol. 24-Methylenecholesterol + NADPH + H+ <=> 24-epi-Campesterol + NADP+ (R11096, EC 1.3.1.-). Catalysed by Delta24-sterol reductase: DHCR24.
* beta-Alanine <=> beta-Alanyl-L-lysine. ATP + L-Lysine + beta-Alanine <=> ADP + Orthophosphate + beta-Alanyl-L-lysine (R00910, EC 6.3.2.11). Catalysed by carnosine synthase: CARNS1 (129068359).
* beta-Alanine <=> Carnosine. ATP + L-Histidine + beta-Alanine <=> ADP + Orthophosphate + Carnosine (R01164, EC 6.3.2.11). Catalysed by carnosine synthase: CARNS1.
* Carnosine <=> beta-Alanyl-N(pi)-methyl-L-histidine. S-Adenosyl-L-methionine + Carnosine <=> S-Adenosyl-L-homocysteine + beta-Alanyl-N(pi)-methyl-L-histidine (R02144, EC 2.1.1.22). Catalysed by carnosine N-methyltransferase: CARNMT1 (129078256).
* beta-Alanine <=> Carnosine. Carnosine + H2O <=> beta-Alanine + L-Histidine (R01166, EC 3.4.13.18, 3.4.13.20). Catalysed by beta-Ala-His dipeptidase: CNDP1 (129078923); cytosolic nonspecific dipeptidase: CNDP2 (129078776).
* beta-Alanine + N(pi)-Methyl-L-histidine <=> beta-Alanyl-N(pi)-methyl-L-histidine. ATP + N(pi)-Methyl-L-histidine + beta-Alanine <=> ADP + Orthophosphate + beta-Alanyl-N(pi)-methyl-L-histidine (R03286, EC 6.3.2.11). Catalysed by carnosine synthase: CARNS1.
* beta-Alanine + N(pi)-Methyl-L-histidine <=> beta-Alanyl-N(pi)-methyl-L-histidine. beta-Alanyl-N(pi)-methyl-L-histidine + H2O <=> beta-Alanine + N(pi)-Methyl-L-histidine (R03288, EC 3.4.13.20). Catalysed by beta-Ala-His dipeptidase: CNDP1.
* 3-Oxopropanoate <=> beta-Alanine. beta-Alanine + 2-Oxoglutarate <=> 3-Oxopropanoate + L-Glutamate (R00908, EC 2.6.1.19). Catalysed by 4-aminobutyrate aminotransferase / (S)-3-amino-2-methylpropionate transaminase: 129073203, ABAT.
* Propanoyl-CoA <=> (S)-Methylmalonyl-CoA. (S)-Methylmalonyl-CoA <=> Propanoyl-CoA + CO2 (R00923, EC 4.1.1.-). Catalysed by ethylmalonyl-CoA/methylmalonyl-CoA decarboxylase: ECHDC1 (129067762).
* Methylmalonate <=> (R)-Methylmalonyl-CoA. Methylmalonate + CoA + ATP <=> (R)-Methylmalonyl-CoA + AMP + Diphosphate (R03383, EC 6.2.1.-). Catalysed by malonyl-CoA/methylmalonyl-CoA synthetase: ACSF3 (129083152).
* Propanoyl-CoA <=> 2-Methylacetoacetyl-CoA. Propanoyl-CoA + Acetyl-CoA <=> CoA + 2-Methylacetoacetyl-CoA (R00927, EC 2.3.1.16). Catalysed by acetyl-CoA acyltransferase 2: ACAA2; acetyl-CoA acyltransferase: HADHB; acetyl-CoA acyltransferase 1: ACAA1.
* Propanoyl-CoA <=> Enzyme N6-(S-propyldihydrolipoyl)lysine. Propanoyl-CoA + Enzyme N6-(dihydrolipoyl)lysine <=> CoA + Enzyme N6-(S-propyldihydrolipoyl)lysine (R10998, EC 2.3.1.168). Catalysed by 2-oxoisovalerate dehydrogenase E2 component (dihydrolipoyl transacylase): DBT.
* 2,5-Dichloro-4-oxohex-2-enedioate <=> 2,5-Dichloro-carboxymethylenebut-2-en-4-olide. 2,5-Dichloro-carboxymethylenebut-2-en-4-olide + H2O <=> 2,5-Dichloro-4-oxohex-2-enedioate (R06835, EC 3.1.1.45). Catalysed by carboxymethylenebutenolidase: CMBL (129074536).
* L-Glutamate <=> L-Glutamine. L-Glutamine + H2O <=> L-Glutamate + Ammonia (R00256, EC 3.5.1.2, 6.3.5.5). Catalysed by glutaminase: GLS (129065468), GLS2 (129075783); carbamoyl-phosphate synthase / aspartate carbamoyltransferase / dihydroorotase: CAD.
* 2-Oxoglutaramate <=> 2-Oxoglutarate. 2-Oxoglutaramate + H2O <=> 2-Oxoglutarate + Ammonia (R00269, EC 3.5.1.3). Catalysed by omega-amidase: NIT2 (129073715), 129078412.
